Cardiolipin Biosynthesis CL(15:1(9Z)/15:1(9Z)/16:0/24:1(9Z)) (SMP0011384, PW012242)

Organism: Saccharomyces cerevisiae
Category: Metabolite Pathway / Metabolic

Summary
The biosynthesis of cardiolipin (CL) begins in the endoplasmic reticulum. Glycerone phosphate interacts with an NADPH resulting in the release of NADP and glycerol 3-phosphate. Glycerol 3-phosphate reacts with glycerol-3-phosphate O-acyltransferase resulting in the release of 1-acyl-sn-glycerol 3-phosphate (lysophosphatidic acid or LysoPA). The resulting compound reacts with an acyl-CoA via lysophosphatidate acyltransferase, resulting in the release of a phosphatidic acid (PA or 1,2-diacyl-sn-glycerol 3-phosphate). Phosphatidic acid is transported to the mitochondrial outer membrane. Once in, it gets transported into the mitochondrial inner membrane. The phosphatidic acid reacts with cytidine triphosphate through a phosphatidate cytidyltransferase resulting in the release of a CDP-diacylglycerol (CDP-DG). The resulting compound reacts with a glycerol 3-phosphate through a CDP-diacylglycerol-glycerol-3-phosphate 3-phosphatidyltransferase resulting in the release of cytidine monophosphate and phosphatidylglycerophosphate (PGP). PGP reacts with phosphatidylglycerophosphatase GEP4 resulting in the release of phosphatidylglycerol (PG). PG reacts with a CDP-DG through a cardiolipin synthase resulting in the release of CL and cytidine monophosphate. Cardiolipin remodelling begins with the removal of an acyl chain to form 1-monolysocardiolipin (1-MLCL) via the lipase Cld1p. This is followed by the enzyme Taz1p transferring an acyl chain from a phospholipid (e.g. phosphatidylcholine) to reform cardiolipin.

Reactions and transport
1. Hydrogen Ion + Glycerone phosphate + NADPH => NADP + Glycerol 3-phosphate
2. (2E)-Hexadecenoyl-CoA + Glycerol 3-phosphate => Coenzyme A + 1-palmitoylglycerol 3-phosphate; catalysed by Glycerol-3-phosphate O-acyltransferase (GPT2, SCT1)
3. Palmityl-CoA + 1-palmitoylglycerol 3-phosphate => Coenzyme A + PA(15:1(9Z)/15:1(9Z)); catalysed by oleoyl-CoA: lysophosphatidate acyltransferase (LOA1, ALE1, TGL4, SLC1, TGL5)
4. Transport: PA(15:1(9Z)/15:1(9Z)) [Mitochondrial Outer Membrane] => PA(15:1(9Z)/15:1(9Z)) [Inner Membrane]; transporter: Ups1/Mdm35p heterodimer (UPS1, MDM35)
5. Transport: PA(15:1(9Z)/15:1(9Z)) [Endoplasmic Reticulum] => PA(15:1(9Z)/15:1(9Z)) [Mitochondrial Outer Membrane]; transporter: ERMES COMPLEX (MMM1, MDM12, MDM10, MDM34)
6. Cytidine triphosphate + Hydrogen Ion + PA(15:1(9Z)/15:1(9Z)) => CDP-DG(15:1(9Z)/15:1(9Z)) + Pyrophosphate; catalysed by Phosphatidate cytidylyltransferase (CDS1, TAM41); EC 2.7.7.41
7. CDP-DG(15:1(9Z)/15:1(9Z)) + Glycerol 3-phosphate => PGP(15:1(9Z)/15:1(9Z)) + Cytidine monophosphate + Hydrogen Ion; catalysed by CDP-diacylglycerol--glycerol-3-phosphate 3-phosphatidyltransferase (PGS1); EC 2.7.8.5
8. PGP(15:1(9Z)/15:1(9Z)) + Water => PG(15:1(9Z)/15:1(9Z)) + Phosphate; catalysed by Phosphatidylglycerophosphatase GEP4, mitochondrial (GEP4); EC 3.1.3.27
9. PG(15:1(9Z)/15:1(9Z)) + CDP-DG(16:0/24:1(9Z)) => Cytidine monophosphate + Hydrogen Ion + CL(15:1(9Z)/15:1(9Z)/16:0/24:1(9Z)); catalysed by Cardiolipin synthase (CMP-forming) (CRD1); EC 2.7.8.41
10. CL(15:1(9Z)/15:1(9Z)/16:0/24:1(9Z)) => CL(15:1(9Z)/15:1(9Z)/16:0/24:1(9Z)) (the change is not specified)
11. CL(15:1(9Z)/15:1(9Z)/16:0/24:1(9Z)) => 1-MLCL(0:0/15:1(9Z)/15:1(9Z)/16:0); catalysed by lipase Cldp1 (CENPK1137D_3078)
12. 1-MLCL(0:0/15:1(9Z)/15:1(9Z)/16:0) => 2-MLCL(15:1(9Z)/15:1(9Z)/16:0/0:0)
13. 2-MLCL(15:1(9Z)/15:1(9Z)/16:0/0:0) => 2-MLCL(15:1(9Z)/15:1(9Z)/16:0/0:0) (the change is not specified)
14. 2-MLCL(15:1(9Z)/15:1(9Z)/16:0/0:0) => CL(15:1(9Z)/15:1(9Z)/16:0/24:1(9Z)); catalysed by transacylase Taz1p (CENPK1137D_1833)

Proteins
Glycerol-3-phosphate O-acyltransferase 2 (GPT2, P36148); Glycerol-3-phosphate O-acyltransferase 1 (SCT1, P32784); acyl-CoA:lyso-phospholipid acyltransferase (ALE1, Q08548); Probable 1-acyl-sn-glycerol-3-phosphate acyltransferase (SLC1, P33333); Lipase 4 (TGL4, P36165); Lysophosphatidic acid:oleoyl-CoA acyltransferase 1 (LOA1, Q06508); Lipase 5 (TGL5, Q12043); CDP-diacylglycerol--glycerol-3-phosphate 3-phosphatidyltransferase (PGS1, P25578); Phosphatidate cytidylyltransferase, mitochondrial (TAM41, P53230); Phosphatidylglycerophosphatase GEP4, mitochondrial (GEP4, P38812); Protein UPS1, mitochondrial (UPS1, Q05776); Mitochondrial distribution and morphology protein 34 (MDM34, P53083); Phosphatidate cytidylyltransferase (CDS1, P38221); Mitochondrial distribution and morphology protein 35 (MDM35, O60200); Maintenance of mitochondrial morphology protein 1 (MMM1, P41800); Mitochondrial distribution and morphology protein 10 (MDM10, P18409); Mitochondrial distribution and morphology protein 12 (MDM12, Q92328); Cardiolipin synthase (CMP-forming) (CRD1, Q07560); lipase Cldp1 (CENPK1137D_3078, N1P9W4); transacylase Taz1p (CENPK1137D_1833, N1NWI7)

Metabolites
(2E)-Hexadecenoyl-CoA; 1-MLCL(0:0/15:1(9Z)/15:1(9Z)/16:0); 1-palmitoylglycerol 3-phosphate; 2-MLCL(15:1(9Z)/15:1(9Z)/16:0/0:0); CDP-DG(15:1(9Z)/15:1(9Z)); CDP-DG(16:0/24:1(9Z)); CL(15:1(9Z)/15:1(9Z)/16:0/24:1(9Z)); Coenzyme A; Cytidine monophosphate; Cytidine triphosphate; Glycerol 3-phosphate; Glycerone phosphate; Hydrogen Ion; NADP; NADPH; PA(15:1(9Z)/15:1(9Z)); PG(15:1(9Z)/15:1(9Z)); PGP(15:1(9Z)/15:1(9Z)); Palmityl-CoA; Phosphate; Pyrophosphate; Water

References
PMID 8196651, PMID 7961476, PMID 15210723, PMID 7476212, PMID 8789261, PMID 9169874, PMID 11544256, PMID 8196765, PMID 24374639, PMID 7608137, PMID 1332308, PMID 8972579, PMID 8203164